GDP-glucose biosynthesis in an organism or community that the file does not name
Subsystem of 374_genome (pavan-kumar-s/community_modelling), a genome-scale metabolic model of an organism or community that the file does not name. It holds 8 reactions and 1 gene.

reaction | equation | compartment | EC | gene rule | PMID
rxn00216_c0: ATP:D-glucose 6-phosphotransferase | D-Glucose + ATP -> H+ + ADP + D-glucose-6-phosphate | cytosol | 2.7.1.1, 2.7.1.2 | - | -
rxn00704_c0: alpha-D-Glucose 1-phosphate 1,6-phosphomutase | Glucose-1-phosphate <-> D-glucose-6-phosphate | cytosol | 5.4.2.2, 2.7.5.1 | NODE_4_154844_153360 | -
rxn00778_c0: D-Ribose 1,5-phosphomutase | Ribose 1-phosphate <-> ribose-5-phosphate | cytosol | 5.4.2.2, 2.7.5.1 | NODE_4_154844_153360 | -
rxn01169_c0: ATP:beta-D-glucose 6-phosphotransferase | beta-D-Glucose + ATP -> H+ + ADP + beta-D-Glucose 6-phosphate | cytosol | 2.7.1.1, 2.7.1.2 | - | -
rxn12204_c0: alpha-D-glucose 1,6-phosphomutase | Glucose-1-phosphate <-> beta-D-Glucose 6-phosphate | cytosol | 5.4.2.2, 2.7.5.1 | NODE_4_154844_153360 | -
rxn02379_c0: alpha-D-Hexose 1-phosphate 1,6-phosphomutase | alpha-D-Hexose 1-phosphate <-> alpha-D-Hexose 6-phosphate | cytosol | 5.4.2.2, 2.7.5.1 | NODE_4_154844_153360 | -
rxn15115_c0: D-Ribose 1,5-phosphomutase | Ribose 1-phosphate <-> alpha-D-Ribose 5-phosphate | cytosol | 5.4.2.2, 2.7.5.1 | NODE_4_154844_153360 | -
rxn15249_c0: ATP:alpha-D-glucose 6-phosphotransferase | ATP + ALPHA-D-GLUCOSE -> H+ + ADP + 6-O-phosphonato-alpha-D-glucopyranose | cytosol | 2.7.1.1, 2.7.1.2 | - | -